# Cardiolipin Biosynthesis CL(a-13:0/14:0/i-17:0/i-18:0) (SMP0675552)

Organism: Rattus norvegicus
Category: Metabolite Pathway / Metabolic
Propagated by homology from SMP0230825

## Summary
Cardiolipin (CL) is an important component of the inner mitochondrial membrane where it constitutes about 20% of the total lipid composition. It is essential for the optimal function of numerous enzymes that are involved in mitochondrial energy metabolism (Wikipedia). Cardiolipin biosynthesis occurs mainly in the mitochondria, but there also exists an alternative synthesis route for CDP-diacylglycerol that takes place in the endoplasmic reticulum. This second route may supplement this pathway. All membrane-localized enzymes are coloured dark green in the image. First, dihydroxyacetone phosphate (or glycerone phosphate) from glycolysis is used by the cytosolic enzyme glycerol-3-phosphate dehydrogenase [NAD(+)] to synthesize sn-glycerol 3-phosphate. Second, the mitochondrial outer membrane enzyme glycerol-3-phosphate acyltransferase esterifies an acyl-group to the sn-1 position of sn-glycerol 3-phosphate to form 1-acyl-sn-glycerol 3-phosphate (lysophosphatidic acid or LPA). Third, the enzyme 1-acyl-sn-glycerol-3-phosphate acyltransferase converts LPA into phosphatidic acid (PA or 1,2-diacyl-sn-glycerol 3-phosphate) by esterifying an acyl-group to the sn-2 position of the glycerol backbone. PA is then transferred to the inner mitochondrial membrane to continue cardiolipin synthesis. Fourth, magnesium-dependent phosphatidate cytidylyltransferase catalyzes the conversion of PA into CDP-diacylglycerol. Fifth, CDP-diacylglycerol--glycerol-3-phosphate 3-phosphatidyltransferase synthesizes phosphatidylglycerophosphate (PGP). Sixth, phosphatidylglycerophosphatase and protein-tyrosine phosphatase dephosphorylates PGP to form phosphatidylglycerol (PG). Last, cardiolipin synthase catalyzes the synthesis of cardiolipin by transferring a phosphatidyl group from a second CDP-diacylglycerol to PG. It requires a divalent metal cation cofactor.

## References
PMID 15057822, PMID 22673903, PMID 15489334, PMID 15632090